Glycerophospholipid metabolism - Chlamydia trachomatis D/SotonD6
KEGG pathway ctrt00564
Organism: Chlamydia trachomatis D/SotonD6 (Prokaryotes > Bacteria > Chlamydiota > Chlamydia)
Projected from a reference pathway through KEGG orthologs, so not all of it need apply to this organism.
Class: Metabolism > Lipid metabolism

Phosphatidylethanolamine (PE) biosynthesis, PA => PS => PE (module M00093, complete in this genome)
Step 1: Phosphatidate => CDP-diacylglycerol. CTP + Phosphatidate <=> Diphosphate + CDP-diacylglycerol (R01799, EC 2.7.7.41). Catalysed by phosphatidate cytidylyltransferase: SOTOND6_00475.
Step 2: CDP-diacylglycerol => Phosphatidylserine. CDP-diacylglycerol + L-Serine <=> CMP + Phosphatidylserine (R01800, EC 2.7.8.8). Catalysed by CDP-diacylglycerol---serine O-phosphatidyltransferase: SOTOND6_00882.
Step 3: Phosphatidylserine => Phosphatidylethanolamine. Phosphatidylserine <=> Phosphatidylethanolamine + CO2 (R02055, EC 4.1.1.65). Catalysed by phosphatidylserine decarboxylase: SOTOND6_00743.

Further reactions
- sn-Glycerol 3-phosphate <=> Glycerone phosphate. sn-Glycerol 3-phosphate + NAD+ <=> Glycerone phosphate + NADH + H+ (R00842, EC 1.1.1.94). Catalysed by glycerol-3-phosphate dehydrogenase (NAD(P)+): SOTOND6_00759.
- 1-Acyl-sn-glycerol 3-phosphate => Phosphatidate. Phosphatidate + CoA <=> 1-Acyl-sn-glycerol 3-phosphate + Acyl-CoA (R02241, EC 2.3.1.51). Catalysed by 1-acyl-sn-glycerol-3-phosphate acyltransferase: SOTOND6_00477, SOTOND6_00828.
- sn-Glycerol 3-phosphate <=> Glycerone phosphate. sn-Glycerol 3-phosphate + NADP+ <=> Glycerone phosphate + NADPH + H+ (R00844, EC 1.1.1.94). Catalysed by glycerol-3-phosphate dehydrogenase (NAD(P)+): SOTOND6_00759.
- sn-Glycerol 3-phosphate => 1-Acyl-sn-glycerol 3-phosphate. sn-Glycerol 3-phosphate + Acyl-CoA <=> 1-Acyl-sn-glycerol 3-phosphate + CoA (R00851, EC 2.3.1.15). Catalysed by glycerol-3-phosphate O-acyltransferase: SOTOND6_00861.
- CDP-diacylglycerol => Phosphatidylglycerophosphate. CDP-diacylglycerol + sn-Glycerol 3-phosphate <=> CMP + Phosphatidylglycerophosphate (R01801, EC 2.7.8.5). Catalysed by CDP-diacylglycerol---glycerol-3-phosphate 3-phosphatidyltransferase: SOTOND6_00525, SOTOND6_00849.

Modules complete in this genome
- Phosphatidylethanolamine (PE) biosynthesis, PA => PS => PE (M00093)
